AGORA2 Salmonella enterica subsp enterica serovar Agona str 46 E 09: Urea cycle
Organism: Salmonella enterica subsp enterica serovar Agona str 46 E 09
8 reactions and 20 genes.

1. N-acetylglutamate synthase (ACGS), EC 2.3.1.1
   Acetyl-CoA + L-glutamate => N-acetyl-L-glutamate(2-) + CoA + H+  (cytosol)
   Genes: 1265623.3.2_1.peg

2. Acetylornithine deacetylase, reversible (ACODAr), EC 3.5.1.14, 3.5.1.16
   N(2)-acetyl-L-ornithine + H2O <=> Acetate + Ornithine  (cytosol)
   Genes: 1265623.3.1874_10.peg or 1265623.3.371.peg or 1265623.3.614.peg

3. Glycine Amidinotransferase, Cytosolic (GLYAMDTRc), EC 2.1.4.1
   L-arginine + Glycine <=> guanidinoacetic acid + Ornithine  (cytosol)
   Genes: SA46_RS11050 or SA46_RS19675 or SA46_RS24765 or WP_000130175.1

4. ornithine carbamoyltransferase (OCBT), EC 2.1.3.3
   Carbamoyl phosphate + Ornithine <=> L-citrulline + H+ + phosphate  (cytosol)
   Genes: 1265623.3.2589_21.peg or 1265623.3.2595_21.peg

5. Ornithine Decarboxylase (ORNDC), EC 4.1.1.17
   H+ + Ornithine => CO2 + Putrescine  (cytosol)
   Genes: (SA46_RS07665 or SA46_RS14515 or WP_000839737.1 or WP_001292402.1) or (SA46_RS07180 or WP_000132306.1 or WP_000056587.1 or SA46_RS17030)

6. Spermidine Synthase (SPMS), EC 2.5.1.16
   S-Adenosylmethioninamine + Putrescine => 5-Methylthioadenosine + H+ + Spermidine  (cytosol)
   Genes: SA46_RS26275

7. N-acetyl-g-glutamyl-phosphate reductase (AGPR), EC 1.2.1.38
   2-acetamido-5-oxopentanoate + NADP+ + phosphate <=> N-acetyl-L-gamma-glutamyl phosphate(3-) + H+ + NADPH  (cytosol)
   Genes: 1265623.3.2857.peg

8. L-Glutamate 5-Semialdehyde Dehydratase (Spontaneous) (G5SADs)
   L-Glutamate 5-semialdehyde => 1-Pyrroline-5-carboxylate + H2O + H+  (cytosol)